# Nucleotide metabolism - Plantibacter sp. PA-3-X8
KEGG pathway plap01232
Organism: Plantibacter sp. PA-3-X8 (Prokaryotes > Bacteria > Actinomycetota > Plantibacter)
The steps and any description are KEGG's general ones. This genome's genes are matched to them by orthology.
Only part of this genome's gene assignments is listed here.
Class: Pathway map

Deoxyribonucleotide biosynthesis, ADP/GDP/CDP/UDP => dATP/dGTP/dCTP/dUTP (module M00053, complete in this genome):
1. ADP => dADP. dADP + Thioredoxin disulfide + H2O <=> Thioredoxin + ADP (R02017, EC 1.17.4.1). Catalysed by ribonucleoside-diphosphate reductase alpha chain: nrdE (EAO79_10390); ribonucleoside-diphosphate reductase beta chain: nrdF (EAO79_10395).
2. dADP <=> dATP. ATP + dADP <=> ADP + dATP (R01137, EC 2.7.4.6). Catalysed by nucleoside-diphosphate kinase: EAO79_12555.
3. New starting compound: GDP => dGDP. dGDP + Thioredoxin disulfide + H2O <=> GDP + Thioredoxin (R02019, EC 1.17.4.1). Catalysed by ribonucleoside-diphosphate reductase alpha chain: nrdE; ribonucleoside-diphosphate reductase beta chain: nrdF.
4. dGDP <=> dGTP. ATP + dGDP <=> ADP + dGTP (R01857, EC 2.7.4.6). Catalysed by nucleoside-diphosphate kinase: EAO79_12555.
5. New starting compound: CDP => dCDP. dCDP + Thioredoxin disulfide + H2O <=> Thioredoxin + CDP (R02024, EC 1.17.4.1). Catalysed by ribonucleoside-diphosphate reductase alpha chain: nrdE; ribonucleoside-diphosphate reductase beta chain: nrdF.
6. dCDP <=> dCTP. ATP + dCDP <=> ADP + dCTP (R02326, EC 2.7.4.6). Catalysed by nucleoside-diphosphate kinase: EAO79_12555.
7. New starting compound: UDP <=> dUDP. dUDP + Thioredoxin disulfide + H2O <=> Thioredoxin + UDP (R02018, EC 1.17.4.1). Catalysed by ribonucleoside-diphosphate reductase alpha chain: nrdE; ribonucleoside-diphosphate reductase beta chain: nrdF.
8. dUDP <=> dUTP. ATP + dUDP <=> ADP + dUTP (R02331, EC 2.7.4.6). Catalysed by nucleoside-diphosphate kinase: EAO79_12555.

Pyrimidine deoxyribonucleotide biosynthesis, UDP => dTTP (module M00938, complete in this genome):
1. UDP <=> dUDP. Reaction R02018 (nrdE, nrdF), as in step 7 of module M00053.
2. dUDP <=> dUTP. Reaction R02331 (EAO79_12555), as in step 8 of module M00053.
3. dUTP => dUMP. dUTP + H2O <=> dUMP + Diphosphate (R02100, EC 3.6.1.23). Catalysed by dUTP diphosphatase: EAO79_13535.
4. dUMP => dTMP. dUMP + 5,10-Methylenetetrahydrofolate <=> Dihydrofolate + dTMP (R02101, EC 2.1.1.45). Catalysed by thymidylate synthase: EAO79_12965.
5. dTMP => dTDP. ATP + dTMP <=> ADP + dTDP (R02094, EC 2.7.4.9). Catalysed by dTMP kinase: EAO79_18180.
6. dTDP <=> dTTP. ATP + dTDP <=> ADP + dTTP (R02093, EC 2.7.4.6). Catalysed by nucleoside-diphosphate kinase: EAO79_12555.

Guanine ribonucleotide biosynthesis, IMP => GDP,GTP (module M00050, complete in this genome):
1. IMP => Xanthosine 5'-phosphate. IMP + NAD+ + H2O <=> Xanthosine 5'-phosphate + NADH + H+ (R01130, EC 1.1.1.205). Catalysed by IMP dehydrogenase: guaB (EAO79_09585), EAO79_09590.
2. Xanthosine 5'-phosphate => GMP. ATP + Xanthosine 5'-phosphate + Ammonia <=> AMP + Diphosphate + GMP (R01230, EC 6.3.5.2). Catalysed by GMP synthase (glutamine-hydrolysing): EAO79_09620. Alternatively: ATP + Xanthosine 5'-phosphate + L-Glutamine + H2O <=> AMP + Diphosphate + GMP + L-Glutamate (R01231, EC 6.3.5.2). Catalysed by GMP synthase (glutamine-hydrolysing): EAO79_09620.
3. GMP <=> GDP. ATP + GMP <=> ADP + GDP (R00332, EC 2.7.4.8). Catalysed by guanylate kinase: EAO79_13930.
4. GDP <=> GTP. ATP + GDP <=> ADP + GTP (R00330, EC 2.7.4.6). Catalysed by nucleoside-diphosphate kinase: EAO79_12555.

Pyrimidine ribonucleotide biosynthesis, UMP => UDP/UTP,CDP/CTP (module M00052, complete in this genome):
1. UMP <=> UDP. ATP + UMP <=> ADP + UDP (R00158, EC 2.7.4.22). Catalysed by uridylate kinase: EAO79_12155.
2. UDP <=> UTP. ATP + UDP <=> ADP + UTP (R00156, EC 2.7.4.6). Catalysed by nucleoside-diphosphate kinase: EAO79_12555.
3. UTP => CTP. ATP + UTP + Ammonia <=> ADP + Orthophosphate + CTP (R00571, EC 6.3.4.2). Catalysed by CTP synthase: EAO79_03200, EAO79_15175. Alternatively: ATP + UTP + L-Glutamine + H2O <=> ADP + Orthophosphate + CTP + L-Glutamate (R00573, EC 6.3.4.2). Catalysed by CTP synthase: EAO79_03200, EAO79_15175.
4. CTP <=> CDP. ATP + CDP <=> ADP + CTP (R00570, EC 2.7.4.6). Catalysed by nucleoside-diphosphate kinase: EAO79_12555.

Adenine ribonucleotide biosynthesis, IMP => ADP,ATP (module M00049, complete in this genome):
1. IMP => N6-(1,2-Dicarboxyethyl)-AMP. GTP + IMP + L-Aspartate <=> GDP + Orthophosphate + N6-(1,2-Dicarboxyethyl)-AMP (R01135, EC 6.3.4.4). Catalysed by adenylosuccinate synthase: EAO79_07800.
2. N6-(1,2-Dicarboxyethyl)-AMP => AMP. N6-(1,2-Dicarboxyethyl)-AMP <=> Fumarate + AMP (R01083, EC 4.3.2.2). Catalysed by adenylosuccinate lyase: EAO79_02805.
3. AMP <=> ADP. ATP + AMP <=> 2 ADP (R00127, EC 2.7.4.3). Catalysed by adenylate kinase: EAO79_09425.
4. ADP <=> ATP. ATP + NDP <=> ADP + Nucleoside triphosphate (R00331, EC 2.7.4.6). Catalysed by nucleoside-diphosphate kinase: EAO79_12555.

Adenine ribonucleotide degradation, AMP => Urate (module M00958, partly present):
1. AMP => IMP. Reaction R00181.
2. IMP => Inosine. IMP + H2O <=> Inosine + Orthophosphate (R01126, EC 3.1.3.5). Catalysed by 5'-nucleotidase: EAO79_08820; 5'-nucleotidase: EAO79_07760.
3. From the substrate of step 1: AMP => Adenosine. AMP + H2O <=> Adenosine + Orthophosphate (R00183, EC 3.1.3.5). Catalysed by 5'-nucleotidase: EAO79_08820; 5'-nucleotidase: EAO79_07760.
4. Adenosine => Inosine. Adenosine + H2O <=> Inosine + Ammonia (R01560, EC 3.5.4.4). Catalysed by adenosine deaminase: EAO79_17060.
5. Inosine <=> Hypoxanthine. Inosine + Orthophosphate <=> Hypoxanthine + alpha-D-Ribose 1-phosphate (R01863, EC 2.4.2.1). Catalysed by purine-nucleoside phosphorylase: EAO79_17040; purine/pyrimidine-nucleoside phosphorylase: EAO79_00850.
6. Hypoxanthine => Xanthine. Reaction R01768 or R01769.
7. Xanthine => Urate. Reaction R02103 or R02107.

Guanine ribonucleotide degradation, GMP => Urate (module M00959, partly present):
1. GMP => Guanosine. GMP + H2O <=> Guanosine + Orthophosphate (R01227, EC 3.1.3.5). Catalysed by 5'-nucleotidase: EAO79_08820; 5'-nucleotidase: EAO79_07760.
2. Guanosine <=> Guanine. Guanosine + Orthophosphate <=> Guanine + alpha-D-Ribose 1-phosphate (R02147, EC 2.4.2.1). Catalysed by purine-nucleoside phosphorylase: EAO79_17040; purine/pyrimidine-nucleoside phosphorylase: EAO79_00850.
3. Guanine => Xanthine. Reaction R01676.
4. Xanthine => Urate. Reaction R02103 or R02107.

Further reactions:
  Adenine <=> AMP. AMP + Diphosphate <=> Adenine + 5-Phospho-alpha-D-ribose 1-diphosphate (R00190, EC 2.4.2.7). Catalysed by adenine phosphoribosyltransferase: EAO79_05210, EAO79_15705.
  Hypoxanthine => IMP. IMP + Diphosphate <=> Hypoxanthine + 5-Phospho-alpha-D-ribose 1-diphosphate (R01132, EC 2.4.2.8). Catalysed by hypoxanthine phosphoribosyltransferase: hpt (EAO79_08715).
  GMP => IMP. IMP + Ammonia + NADP+ <=> GMP + NADPH + H+ (R01134, EC 1.7.1.7). Catalysed by GMP reductase: EAO79_16475.
  dGTP => Deoxyguanosine. dGTP + H2O <=> Deoxyguanosine + Triphosphate (R01856, EC 3.1.5.1). Catalysed by dGTPase: dgt (EAO79_04140), EAO79_12875.
  dGMP => Deoxyguanosine. dGMP + H2O <=> Deoxyguanosine + Orthophosphate (R01968, EC 3.1.3.5). Catalysed by 5'-nucleotidase: EAO79_08820; 5'-nucleotidase: EAO79_07760.
  Deoxyguanosine <=> Guanine. Deoxyguanosine + Orthophosphate <=> Guanine + 2-Deoxy-D-ribose 1-phosphate (R01969, EC 2.4.2.1). Catalysed by purine-nucleoside phosphorylase: EAO79_17040.
  Guanine => GMP. GMP + Diphosphate <=> Guanine + 5-Phospho-alpha-D-ribose 1-diphosphate (R01229, EC 2.4.2.8). Catalysed by hypoxanthine phosphoribosyltransferase: hpt.
  dGMP <=> dGDP. ATP + dGMP <=> ADP + dGDP (R02090, EC 2.7.4.8). Catalysed by guanylate kinase: EAO79_13930.
  Uracil => UMP. UMP + Diphosphate <=> Uracil + 5-Phospho-alpha-D-ribose 1-diphosphate (R00966, EC 2.4.2.9). Catalysed by uracil phosphoribosyltransferase: EAO79_00765; pyrimidine operon attenuation protein / uracil phosphoribosyltransferase: pyrR (EAO79_13895).
  UMP => Uridine. UMP + H2O <=> Uridine + Orthophosphate (R00963, EC 3.1.3.5). Catalysed by 5'-nucleotidase: EAO79_08820; 5'-nucleotidase: EAO79_07760.
  Uridine => UMP. ATP + Uridine <=> ADP + UMP (R00964, EC 2.7.1.48). Catalysed by uridine kinase: EAO79_15865.
  Uridine => UMP. GTP + Uridine <=> GDP + UMP (R00968, EC 2.7.1.48). Catalysed by uridine kinase: EAO79_15865.
  Uridine => Uracil. Uridine + H2O <=> Uracil + D-Ribose (R01080, EC 3.2.2.3). Catalysed by inosine/uridine nucleosidase: EAO79_18235.
  Uridine <=> Uracil. Uridine + Orthophosphate <=> Uracil + alpha-D-Ribose 1-phosphate (R01876, EC 2.4.2.2). Catalysed by purine/pyrimidine-nucleoside phosphorylase: EAO79_00850.
  CMP => Cytidine. CMP + H2O <=> Cytidine + Orthophosphate (R00511, EC 3.1.3.5). Catalysed by 5'-nucleotidase: EAO79_08820; 5'-nucleotidase: EAO79_07760.
  Cytidine => CMP. ATP + Cytidine <=> ADP + CMP (R00513, EC 2.7.1.48). Catalysed by uridine kinase: EAO79_15865.
  CMP <=> CDP. ATP + CMP <=> ADP + CDP (R00512, EC 2.7.4.25). Catalysed by CMP/dCMP kinase: cmk (EAO79_15140).
  Cytidine => CMP. GTP + Cytidine <=> GDP + CMP (R00517, EC 2.7.1.48). Catalysed by uridine kinase: EAO79_15865.
  Cytidine => Uridine. Cytidine + H2O <=> Uridine + Ammonia (R01878, EC 3.5.4.5). Catalysed by cytidine deaminase: EAO79_17075.
  Cytidine <=> Cytosine. Cytidine + Orthophosphate <=> Cytosine + alpha-D-Ribose 1-phosphate (R02296, EC 2.4.2.2). Catalysed by purine/pyrimidine-nucleoside phosphorylase: EAO79_00850.
  dUMP => dUDP. ATP + dUMP <=> ADP + dUDP (R02098, EC 2.7.4.9). Catalysed by dTMP kinase: EAO79_18180.
  dUMP => Deoxyuridine. dUMP + H2O <=> Deoxyuridine + Orthophosphate (R02102, EC 3.1.3.5). Catalysed by 5'-nucleotidase: EAO79_08820; 5'-nucleotidase: EAO79_07760.
  Deoxyuridine => dUMP. ATP + Deoxyuridine <=> ADP + dUMP (R02099, EC 2.7.1.21). Catalysed by thymidine kinase: EAO79_18320.
  dCMP => Deoxycytidine. dCMP + H2O <=> Deoxycytidine + Orthophosphate (R01664, EC 3.1.3.5). Catalysed by 5'-nucleotidase: EAO79_08820; 5'-nucleotidase: EAO79_07760.
  dCMP <=> dCDP. ATP + dCMP <=> ADP + dCDP (R01665, EC 2.7.4.25). Catalysed by CMP/dCMP kinase: cmk.
  Deoxycytidine => Deoxyuridine. Deoxycytidine + H2O <=> Deoxyuridine + Ammonia (R02485, EC 3.5.4.5). Catalysed by cytidine deaminase: EAO79_17075.
  dCTP => dUTP. dCTP + H2O <=> dUTP + Ammonia (R02325, EC 3.5.4.13). Catalysed by dCTP deaminase: EAO79_07255.
  dTMP => Thymidine. dTMP + H2O <=> Thymidine + Orthophosphate (R01569, EC 3.1.3.5). Catalysed by 5'-nucleotidase: EAO79_08820; 5'-nucleotidase: EAO79_07760.
  Thymidine => dTMP. ATP + Thymidine <=> ADP + dTMP (R01567, EC 2.7.1.21). Catalysed by thymidine kinase: EAO79_18320.
  Thymidine <=> Thymine. Thymidine + Orthophosphate <=> Thymine + 2-Deoxy-D-ribose 1-phosphate (R01570, EC 2.4.2.2, 2.4.2.4). Catalysed by thymidine phosphorylase: EAO79_17070; purine/pyrimidine-nucleoside phosphorylase: EAO79_00850.
  Inosine => Hypoxanthine. Inosine + H2O <=> Hypoxanthine + D-Ribose (R01770, EC 3.2.2.2). Catalysed by inosine/uridine nucleosidase: EAO79_18235.
  Adenosine <=> Adenine. Adenosine + Orthophosphate <=> Adenine + alpha-D-Ribose 1-phosphate (R01561, EC 2.4.2.1). Catalysed by purine-nucleoside phosphorylase: EAO79_17040; purine/pyrimidine-nucleoside phosphorylase: EAO79_00850.
  Xanthine => Xanthosine 5'-phosphate. Xanthosine 5'-phosphate + Diphosphate <=> Xanthine + 5-Phospho-alpha-D-ribose 1-diphosphate (R02142, EC 2.4.2.8). Catalysed by hypoxanthine phosphoribosyltransferase: hpt.
  Xanthosine 5'-phosphate => Xanthosine. Xanthosine 5'-phosphate + H2O <=> Xanthosine + Orthophosphate (R02719, EC 3.1.3.5). Catalysed by 5'-nucleotidase: EAO79_08820; 5'-nucleotidase: EAO79_07760.
  Xanthosine <=> Xanthine. Xanthosine + Orthophosphate <=> Xanthine + alpha-D-Ribose 1-phosphate (R02297, EC 2.4.2.1). Catalysed by purine-nucleoside phosphorylase: EAO79_17040; purine/pyrimidine-nucleoside phosphorylase: EAO79_00850.
  XTP => Xanthosine 5'-phosphate. XTP + H2O <=> Xanthosine 5'-phosphate + Diphosphate (R02720, EC 3.6.1.66). Catalysed by XTP/dITP diphosphohydrolase: rdgB (EAO79_11385).
  dIDP <=> dITP. ATP + dIDP <=> ADP + dITP (R03530, EC 2.7.4.6). Catalysed by nucleoside-diphosphate kinase: EAO79_12555.
  dITP => 2'-Deoxyinosine 5'-phosphate. dITP + H2O <=> 2'-Deoxyinosine 5'-phosphate + Diphosphate (R03531, EC 3.6.1.66). Catalysed by XTP/dITP diphosphohydrolase: rdgB.
  2'-Deoxyinosine 5'-phosphate => Deoxyinosine. 2'-Deoxyinosine 5'-phosphate + H2O <=> Deoxyinosine + Orthophosphate (R12958, EC 3.1.3.5). Catalysed by 5'-nucleotidase: EAO79_08820; 5'-nucleotidase: EAO79_07760.
  Deoxyinosine <=> Hypoxanthine. Deoxyinosine + Orthophosphate <=> Hypoxanthine + 2-Deoxy-D-ribose 1-phosphate (R02748, EC 2.4.2.1). Catalysed by purine-nucleoside phosphorylase: EAO79_17040.
  IDP <=> ITP. ATP + IDP <=> ADP + ITP (R00722, EC 2.7.4.6). Catalysed by nucleoside-diphosphate kinase: EAO79_12555.
  dAMP <=> dADP. ATP + dAMP <=> ADP + dADP (R01547, EC 2.7.4.3). Catalysed by adenylate kinase: EAO79_09425.
  dAMP => Deoxyadenosine. dAMP + H2O <=> Deoxyadenosine + Orthophosphate (R02088, EC 3.1.3.5). Catalysed by 5'-nucleotidase: EAO79_08820; 5'-nucleotidase: EAO79_07760.
  Deoxyadenosine => Deoxyinosine. Deoxyadenosine + H2O <=> Deoxyinosine + Ammonia (R02556, EC 3.5.4.4). Catalysed by adenosine deaminase: EAO79_17060.
  Deoxyadenosine <=> Adenine. Deoxyadenosine + Orthophosphate <=> Adenine + 2-Deoxy-D-ribose 1-phosphate (R02557, EC 2.4.2.1). Catalysed by purine-nucleoside phosphorylase: EAO79_17040.

Modules complete in this genome:
  Adenine ribonucleotide biosynthesis, IMP => ADP,ATP (M00049)
  Guanine ribonucleotide biosynthesis, IMP => GDP,GTP (M00050)
  Pyrimidine ribonucleotide biosynthesis, UMP => UDP/UTP,CDP/CTP (M00052)
  Deoxyribonucleotide biosynthesis, ADP/GDP/CDP/UDP => dATP/dGTP/dCTP/dUTP (M00053)
  Pyrimidine deoxyribonucleotide biosynthesis, UDP => dTTP (M00938)
